# Cardiolipin Biosynthesis CL(a-13:0/a-21:0/i-19:0/a-25:0)[rac] (PW579133)

Organism: Bos taurus
Category: Metabolic
Propagated by homology from PW375463

## Description
Cardiolipin (CL) is an important component of the inner mitochondrial membrane where it constitutes about 20% of the total lipid composition. It is essential for the optimal function of numerous enzymes that are involved in mitochondrial energy metabolism (Wikipedia). Cardiolipin biosynthesis occurs mainly in the mitochondria, but there also exists an alternative synthesis route for CDP-diacylglycerol that takes place in the endoplasmic reticulum. This second route may supplement this pathway. All membrane-localized enzymes are coloured dark green in the image. First, dihydroxyacetone phosphate (or glycerone phosphate) from glycolysis is used by the cytosolic enzyme glycerol-3-phosphate dehydrogenase [NAD(+)] to synthesize sn-glycerol 3-phosphate. Second, the mitochondrial outer membrane enzyme glycerol-3-phosphate acyltransferase esterifies an acyl-group to the sn-1 position of sn-glycerol 3-phosphate to form 1-acyl-sn-glycerol 3-phosphate (lysophosphatidic acid or LPA). Third, the enzyme 1-acyl-sn-glycerol-3-phosphate acyltransferase converts LPA into phosphatidic acid (PA or 1,2-diacyl-sn-glycerol 3-phosphate) by esterifying an acyl-group to the sn-2 position of the glycerol backbone. PA is then transferred to the inner mitochondrial membrane to continue cardiolipin synthesis. Fourth, magnesium-dependent phosphatidate cytidylyltransferase catalyzes the conversion of PA into CDP-diacylglycerol. Fifth, CDP-diacylglycerol--glycerol-3-phosphate 3-phosphatidyltransferase synthesizes phosphatidylglycerophosphate (PGP). Sixth, phosphatidylglycerophosphatase and protein-tyrosine phosphatase dephosphorylates PGP to form phosphatidylglycerol (PG). Last, cardiolipin synthase catalyzes the synthesis of cardiolipin by transferring a phosphatidyl group from a second CDP-diacylglycerol to PG. It requires a divalent metal cation cofactor.

## Proteins
Glycerol-3-phosphate dehydrogenase [NAD(+)], cytoplasmic (GPD1, Q5EA88); Glycerol-3-phosphate dehydrogenase [NAD(+)], cytoplasmic (GPD1, Q2HJE6); Phosphatidate cytidylyltransferase 2 (CDS2, A0JNC1); CDP-diacylglycerol--glycerol-3-phosphate 3-phosphatidyltransferase, mitochondrial (PGS1, Q2KJ28); Glycerol-3-phosphate acyltransferase; 1-Acyl-sn-glycerol-3-phosphate acyltransferase epsilon; Phosphatidylglycerophosphatase and protein-tyrosine phosphatase 1; Cardiolipin synthase

## Genes in the diagram
GPAM, AGPAT4, PTPMT1, CRLS1

## Metabolites
Anteisoheneicosanoyl-CoA; Anteisotridecanoyl-CoA; CDP-DG(a-13:0/a-21:0); CDP-DG(i-19:0/a-25:0); Coenzyme A; Cytidine monophosphate; Cytidine triphosphate; Dihydroxyacetone phosphate; Glycerol 3-phosphate; Hydrogen Ion; LysoPA(a-13:0/0:0); NAD; NADH; PA(a-13:0/a-21:0); PG(16:0/16:0); PGP(a-13:0/a-21:0); Phosphate; Pyrophosphate; Water

## Reactions among these elements
1. Dihydroxyacetone phosphate + NADH => Glycerol 3-phosphate + NAD; enzyme: Glycerol-3-phosphate dehydrogenase [NAD(+)], cytoplasmic (GPD1)
2. Anteisotridecanoyl-CoA + Glycerol 3-phosphate => Coenzyme A + LysoPA(a-13:0/0:0); enzyme: Glycerol-3-phosphate acyltransferase
3. LysoPA(a-13:0/0:0) + Anteisoheneicosanoyl-CoA => PA(a-13:0/a-21:0) + Coenzyme A; enzyme: 1-Acyl-sn-glycerol-3-phosphate acyltransferase epsilon
4. Cytidine triphosphate + PA(a-13:0/a-21:0) => Pyrophosphate + CDP-DG(a-13:0/a-21:0); enzyme: Phosphatidate cytidylyltransferase 2
5. CDP-DG(a-13:0/a-21:0) + Glycerol 3-phosphate => PGP(a-13:0/a-21:0) + Cytidine monophosphate; enzyme: CDP-diacylglycerol--glycerol-3-phosphate 3-phosphatidyltransferase, mitochondrial